SRR9220596.asm1 (Gibbons-Lab/2021_microbiome_course_data): Transport (part 2 of 2)
Organism: an organism or community that the file does not name
222 reactions and 247 genes.
The model file names no subsystems; reactions are grouped by the subsystem or pathway that their identifiers have in BiGG, VMH, KEGG or MetaCyc, so a group may be only a fragment of its pathway.

reaction | equation | compartment | EC | gene rule | PMID
L leucine reversible transport via proton symport | H+ [extracellular space] + L-Leucine [extracellular space] => H+ [cytosol] + L-Leucine [cytosol] | several | - | k141_138_153 or k141_180_67 | -
Lipoate transport via proton symport | H+ [extracellular space] + Lipoate [extracellular space] => H+ [cytosol] + Lipoate [cytosol] | several | - | k141_55_64 | -
Laminoribiose transport via ABC-transporter | ATP [cytosol] + H2O [cytosol] + Laminaribiose [extracellular space] => ADP [cytosol] + H+ [cytosol] + Laminaribiose [cytosol] + Phosphate [cytosol] | several | - | (k141_162_104 and k141_162_226) or (k141_46_25 and k141_46_26 and k141_46_27) | -
Tripeptide transport | ATP [cytosol] + H2O [cytosol] + Lysine-glutamine-glycine tripeptide [extracellular space] => ADP [cytosol] + H+ [cytosol] + Lysine-glutamine-glycine tripeptide [cytosol] + Phosphate [cytosol] | several | - | k141_0_155 | -
L lysine transport out via proton antiport reversible | H+ [extracellular space] + L-Lysine [cytosol] => H+ [cytosol] + L-Lysine [extracellular space] | several | - | k141_168_25 or k141_181_160 | -
MALTHPabc | ATP [cytosol] + H2O [cytosol] + Maltoheptaose [extracellular space] => ADP [cytosol] + H+ [cytosol] + Maltoheptaose [cytosol] + Phosphate [cytosol] | several | - | k141_162_79 and k141_162_85 | -
Maltohexaose transport via ABC system | ATP [cytosol] + H2O [cytosol] + Maltohexaose [extracellular space] => ADP [cytosol] + H+ [cytosol] + Maltohexaose [cytosol] + Phosphate [cytosol] | several | - | k141_162_79 and k141_46_25 and k141_46_26 | -
Maltotriose transport via ABC system | ATP [cytosol] + H2O [cytosol] + Maltotriose [extracellular space] => ADP [cytosol] + H+ [cytosol] + Maltotriose [cytosol] + Phosphate [cytosol] | several | 3.6.3 | (k141_46_25 and k141_46_27) or (k141_162_79 and k141_46_25 and k141_46_26) or (k141_46_25 and k141_46_26 and k141_46_27) | -
Maltose transport via ABC system | ATP [cytosol] + H2O [cytosol] + Maltose [extracellular space] => ADP [cytosol] + H+ [cytosol] + Maltose [cytosol] + Phosphate [cytosol] | several | 3.6.3.19 | k141_162_79 or k141_162_85 or k141_46_25 or (k141_138_71 and k141_46_26) or (k141_162_79 and k141_162_85) or (k141_46_25 and k141_46_26) or (k141_46_25 and k141_46_27) or (k141_138_70 and k141_138_72 and k141_46_25) or (k141_46_25 and k141_46_26 and k141_46_27) | -
Maltose transport via PEP:Pyr PTS | Maltose [extracellular space] + Phosphoenolpyruvate [cytosol] => Maltose 6'-phosphate [cytosol] + Pyruvate [cytosol] | several | - | (k141_0_169 and k141_236_168) or (k141_236_169 and k141_6_76) or (k141_0_169 and k141_183_69 and k141_236_169) | -
L malate reversible transport via proton symport | H+ [extracellular space] + L-Malate [extracellular space] => H+ [cytosol] + L-Malate [cytosol] | several | - | k141_172_73 or k141_210_12 or k141_46_131 or k141_90_621 | -
Namalate symporter | L-Malate [extracellular space] + Sodium [extracellular space] => L-Malate [cytosol] + Sodium [cytosol] | several | - | k141_172_73 | -
Na+/malate symporter | L-Malate [extracellular space] + Sodium [extracellular space] => L-Malate [periplasm] + Sodium [periplasm] | several | - | k141_90_621 | -
D-mannose transport via PEP:Pyr PTS | D-Mannose [extracellular space] + Phosphoenolpyruvate [cytosol] => D-Mannose 6-phosphate [cytosol] + Pyruvate [cytosol] | several | - | k141_172_143 or (k141_172_140 and k141_90_26) or (k141_172_141 and k141_90_26) or (k141_236_169 and k141_90_24) or (k141_236_169 and k141_90_25) or (k141_236_169 and k141_90_26) or (k141_236_169 and k141_90_388) or (k141_67_16 and k141_67_17) or (k141_168_119 and k141_67_16 and k141_67_17) or (k141_172_141 and k141_90_24 and k141_90_26) or (k141_183_69 and k141_236_169 and k141_90_388) | -
Melibiose transport via ABC system (import) | ATP [cytosol] + H2O [cytosol] + Melibiose [extracellular space] => ADP [cytosol] + H+ [cytosol] + Melibiose [cytosol] + Phosphate [cytosol] | several | - | k141_46_25 and k141_46_26 and k141_46_27 | -
D-methionine transport via ABC system | ATP [cytosol] + H2O [cytosol] + D-Methionine [extracellular space] => ADP [cytosol] + H+ [cytosol] + D-Methionine [cytosol] + Phosphate [cytosol] | several | - | (k141_12_6 and k141_12_7) or (k141_12_5 and k141_12_6 and k141_12_7) or (k141_12_6 and k141_12_7 and k141_6_99) or (k141_90_121 and k141_90_420 and k141_90_514) | -
L-Methionine S-oxide transport via ABC system | ATP [cytosol] + H2O [cytosol] + L-Methionine Sulfoxide [extracellular space] => ADP [cytosol] + H+ [cytosol] + L-Methionine Sulfoxide [cytosol] + Phosphate [cytosol] | several | - | k141_12_6 or (k141_12_5 and k141_12_6) | -
L-Methionine R-oxide transport via ABC system | ATP [cytosol] + H2O [cytosol] + L-methionine-R-sulfoxide [extracellular space] => ADP [cytosol] + H+ [cytosol] + L-methionine-R-sulfoxide [cytosol] + Phosphate [cytosol] | several | - | k141_12_6 or (k141_12_5 and k141_12_6) | -
L methionine R oxide transport via ABC system | ATP [cytosol] + H2O [cytosol] + L methionine R oxide [extracellular space] => ADP [cytosol] + H+ [cytosol] + L methionine R oxide [cytosol] + Phosphate [cytosol] | several | - | (k141_12_5 and k141_12_6 and k141_12_7) or (k141_90_121 and k141_90_420 and k141_90_514) | -
L methionine S oxide transport via ABC system | ATP [cytosol] + H2O [cytosol] + L Methionine S oxide [extracellular space] => ADP [cytosol] + H+ [cytosol] + L Methionine S oxide [cytosol] + Phosphate [cytosol] | several | - | (k141_12_5 and k141_12_6 and k141_12_7) or (k141_90_121 and k141_90_420 and k141_90_514) | -
L-methionine transport via ABC system | ATP [cytosol] + H2O [cytosol] + L-Methionine [extracellular space] => ADP [cytosol] + H+ [cytosol] + L-Methionine [cytosol] + Phosphate [cytosol] | several | - | k141_12_6 or k141_232_75 or k141_283_12 or k141_90_120 or k141_90_121 or (k141_12_5 and k141_12_6) or (k141_12_6 and k141_12_7) or (k141_12_5 and k141_12_6 and k141_12_7) or (k141_12_6 and k141_12_7 and k141_6_99) or (k141_90_121 and k141_90_420 and k141_90_514) | -
Mannitol transport via PEP:Pyr PTS | D-Mannitol [extracellular space] + Phosphoenolpyruvate [cytosol] => D-Mannitol 1-phosphate [cytosol] + Pyruvate [cytosol] | several | - | (k141_236_169 and k141_6_161) or (k141_6_161 and k141_90_390) or (k141_236_169 and k141_6_161 and k141_90_390) | -
Methanesulfonate transport via ABC system | ATP [cytosol] + H2O [cytosol] + Methanesulfonate [extracellular space] => ADP [cytosol] + H+ [cytosol] + Methanesulfonate [cytosol] + Phosphate [cytosol] | several | - | k141_180_98 and k141_232_90 | -
NADH: quinone oxidoreductas, NQR-type | 4 H+ [cytosol] + Sodium [cytosol] + NADH [cytosol] + Ubiquinone-8 [cytosol] => 3 H+ [periplasm] + Sodium [periplasm] + NAD+ [cytosol] + Ubiquinol-8 [cytosol] | several | - | k141_0_158 | -
Sodium proton antiporter (H:NA is 2) | 2 H+ [extracellular space] + Sodium [cytosol] => 2 H+ [cytosol] + Sodium [extracellular space] | several | - | k141_138_173 or k141_90_484 | -
Nitrate transport in via proton symport | H+ [extracellular space] + Nitrate [extracellular space] => H+ [cytosol] + Nitrate [cytosol] | several | - | k141_162_242 or k141_236_97 | -
Octadecanoate transport via proton symport | H+ [periplasm] + Octadecanoate (n-C18:0) [periplasm] => H+ [cytosol] + Octadecanoate (n-C18:0) [cytosol] | several | - | k141_90_552 | -
Octadecenoate transport via proton symport | H+ [periplasm] + Octadecenoate (n-C18:1) [periplasm] => H+ [cytosol] + Octadecenoate (n-C18:1) [cytosol] | several | - | k141_90_552 | -
L phenylalanine reversible transport via proton symport | H+ [extracellular space] + L-Phenylalanine [extracellular space] => H+ [cytosol] + L-Phenylalanine [cytosol] | several | - | k141_178_13 or k141_337_4 | -
Phosphate transport via ABC system | ATP [cytosol] + H2O [cytosol] + Phosphate [extracellular space] => ADP [cytosol] + H+ [cytosol] + 2 Phosphate [cytosol] | several | 3.6.3.27 | k141_138_93 or k141_62_3 or k141_6_33 or k141_6_34 or k141_6_35 or (k141_138_93 and k141_6_35) or (k141_283_13 and k141_6_35) or (k141_6_33 and k141_6_35) or (k141_6_34 and k141_6_35) or (k141_138_93 and k141_6_33 and k141_6_35) or (k141_6_33 and k141_6_34 and k141_6_35) | -
Phosphate transport in/out via three Na+ symporter | 3 Sodium [extracellular space] + Phosphate [extracellular space] => 3 Sodium [cytosol] + Phosphate [cytosol] | several | - | k141_55_35 | -
Diphosphate transport in via ABC system | ATP [cytosol] + H2O [cytosol] + Diphosphate [extracellular space] => ADP [cytosol] + H+ [cytosol] + Phosphate [cytosol] + Diphosphate [cytosol] | several | - | k141_138_93 and k141_6_35 | -
Diphosphate transporter, | H+ [extracellular space] + Diphosphate [extracellular space] => H+ [cytosol] + Diphosphate [cytosol] | several | - | k141_62_3 | -
Tripeptide Opp3 transport | ATP [cytosol] + H2O [cytosol] + Proline-histidine-glutamine tripeptide [extracellular space] => ADP [cytosol] + H+ [cytosol] + Phosphate [cytosol] + Proline-histidine-glutamine tripeptide [cytosol] | several | - | k141_162_223 and k141_162_224 and k141_162_225 and k141_162_226 and k141_232_240 | -
L-proline transport via ABC system | ATP [cytosol] + H2O [cytosol] + L-Proline [extracellular space] => ADP [cytosol] + H+ [cytosol] + Phosphate [cytosol] + L-Proline [cytosol] | several | - | k141_178_56 or k141_232_75 or k141_283_12 or k141_90_120 or k141_90_121 or k141_90_351 or (k141_176_89 and k141_176_90) or (k141_90_350 and k141_90_351) | -
Putrescine transport via ABC system | ATP [cytosol] + H2O [cytosol] + Putrescine [extracellular space] => ADP [cytosol] + H+ [cytosol] + Phosphate [cytosol] + Putrescine [cytosol] | several | 3.6.3.31 | k141_133_10 or k141_183_94 or k141_232_168 or (k141_183_91 and k141_183_92 and k141_183_94) or (k141_183_91 and k141_183_92 and k141_183_94 and k141_232_167) or (k141_183_91 and k141_232_166 and k141_232_167 and k141_232_168) or (k141_183_92 and k141_183_93 and k141_183_94 and k141_232_169) | -
Agmatine/putrescine antiporter (periplasm) | Agmatine [periplasm] + Putrescine [cytosol] <=> Agmatine [cytosol] + Putrescine [periplasm] | several | - | k141_130_8 | -
Riboflavin transport in via proton symport | H+ [extracellular space] + Riboflavin C17H20N4O6 [extracellular space] => H+ [cytosol] + Riboflavin C17H20N4O6 [cytosol] | several | - | k141_181_168 | -
L-rhamnose transport (ATP-dependent) | ATP [cytosol] + H2O [cytosol] + L-Rhamnose [extracellular space] => ADP [cytosol] + H+ [cytosol] + Phosphate [cytosol] + L-Rhamnose [cytosol] | several | - | k141_111_6 and k141_111_7 and k141_162_224 | -
Salicin transport via PEP:Pyr PTS | Phosphoenolpyruvate [cytosol] + Salicin [extracellular space] => Pyruvate [cytosol] + Salicin 6-phosphate [cytosol] | several | - | k141_236_169 or (k141_236_169 and k141_6_38) | -
Tripeptide transport | ATP [cytosol] + H2O [cytosol] + Serine-glutamine-glycine tripeptide [extracellular space] => ADP [cytosol] + H+ [cytosol] + Phosphate [cytosol] + Serine-glutamine-glycine tripeptide [cytosol] | several | - | k141_0_155 or (k141_162_223 and k141_162_224 and k141_162_225 and k141_162_226 and k141_232_240) | -
L-serine transport via ABC system (periplasm) | ATP [cytosol] + H2O [cytosol] + L-Serine [periplasm] => ADP [cytosol] + H+ [cytosol] + Phosphate [cytosol] + L-Serine [cytosol] | several | - | k141_138_66 and k141_138_67 and k141_138_68 and k141_180_134 | -
L serine reversible transport via proton symport | H+ [extracellular space] + L-Serine [extracellular space] => H+ [cytosol] + L-Serine [cytosol] | several | - | k141_168_54 or k141_181_26 or k141_337_4 or k141_90_377 | -
SKMt2 | H+ [extracellular space] + Shikimate [extracellular space] => H+ [cytosol] + Shikimate [cytosol] | several | - | k141_210_7 | -
Siderophore Mediated Iron Acquisition: Staphyloferrin B transport via ABC | ATP [cytosol] + H2O [cytosol] + Iron bound extracellular staphyloferrin A [extracellular space] => ADP [cytosol] + Fe2+ [cytosol] + H+ [cytosol] + Phosphate [cytosol] + Staphyloferrin A [cytosol] | several | - | k141_130_22 and k141_175_30 | -
Siderophore Mediated Iron Acquisition: Staphyloferrin A export | ATP [cytosol] + H2O [cytosol] + Staphyloferrin A [cytosol] => ADP [cytosol] + H+ [cytosol] + Phosphate [cytosol] + Staphyloferrin A [extracellular space] | several | - | k141_130_22 and k141_130_23 and k141_130_24 | -
Sulfate transport in via proton symport | H+ [extracellular space] + Sulfate [extracellular space] => H+ [cytosol] + Sulfate [cytosol] | several | - | k141_183_152 | -
Spermidine transport via ABC system | ATP [cytosol] + H2O [cytosol] + Spermidine [extracellular space] => ADP [cytosol] + H+ [cytosol] + Phosphate [cytosol] + Spermidine [cytosol] | several | 3.6.3.31 | k141_183_92 or k141_183_94 or (k141_183_91 and k141_183_92 and k141_183_94) or (k141_183_91 and k141_183_92 and k141_183_94 and k141_232_167) or (k141_183_91 and k141_232_166 and k141_232_167 and k141_232_168) or (k141_183_92 and k141_183_93 and k141_183_94 and k141_232_169) | -
Sucrose ABC transporter (periplasm) | ATP [cytosol] + H2O [cytosol] + Sucrose [periplasm] => ADP [cytosol] + H+ [cytosol] + Phosphate [cytosol] + Sucrose [cytosol] | several | - | k141_162_79 and k141_46_26 | -
Sucrose transport via PEP:Pyr PTS | Phosphoenolpyruvate [cytosol] + Sucrose [extracellular space] => Pyruvate [cytosol] + Sucrose 6-phosphate [cytosol] | several | - | k141_236_169 or k141_6_38 or (k141_236_157 and k141_236_169) or (k141_236_169 and k141_337_32) or (k141_236_169 and k141_6_38) | -
Sulfoacetate transport via ABC system | ATP [cytosol] + H2O [cytosol] + Sulfoacetate [extracellular space] => ADP [cytosol] + H+ [cytosol] + Phosphate [cytosol] + Sulfoacetate [cytosol] | several | - | k141_180_98 and k141_232_90 | -
Sulfate transport via ABC system | ATP [cytosol] + H2O [cytosol] + Sulfate [extracellular space] => ADP [cytosol] + H+ [cytosol] + Phosphate [cytosol] + Sulfate [cytosol] | several | 3.6.3.25 | k141_236_164 or (k141_178_56 and k141_236_163) or (k141_178_56 and k141_90_615) or (k141_236_163 and k141_90_616) or (k141_90_615 and k141_90_616) or (k141_236_162 and k141_236_163 and k141_236_164 and k141_44_70) | -
Sulfur diffusion | Sulfur [extracellular space] <=> Sulfur [cytosol] | several | - | none (spontaneous) | -
Tartrate/succinate antiporter | Succinate [cytosol] + L-tartrate [extracellular space] <=> Succinate [extracellular space] + L-tartrate [cytosol] | several | - | k141_55_26 | -
Taurine transport via ABC system | ATP [cytosol] + H2O [cytosol] + Taurine [extracellular space] => ADP [cytosol] + H+ [cytosol] + Phosphate [cytosol] + Taurine [cytosol] | several | 3.6.3.36 | k141_180_97 or k141_180_98 or k141_180_99 or (k141_180_98 and k141_232_90) or (k141_232_88 and k141_232_90 and k141_232_91) | -
Thymidine transport in via proton symport | H+ [extracellular space] + Thymidine [extracellular space] => H+ [cytosol] + Thymidine [cytosol] | several | - | k141_90_382 or k141_90_385 or k141_90_596 | -
Thiamine transport via ABC system | ATP [cytosol] + H2O [cytosol] + Thiamin [extracellular space] => ADP [cytosol] + H+ [cytosol] + Phosphate [cytosol] + Thiamin [cytosol] | several | - | k141_283_23 | -
L threonine reversible transport via proton symport | H+ [extracellular space] + L-Threonine [extracellular space] => H+ [cytosol] + L-Threonine [cytosol] | several | - | k141_337_4 | -
Trehalose  transport via ABC system | ATP [cytosol] + H2O [cytosol] + Trehalose [extracellular space] => ADP [cytosol] + H+ [cytosol] + Phosphate [cytosol] + Trehalose [cytosol] | several | - | (k141_162_79 and k141_162_85) or (k141_46_25 and k141_46_27) | -
Trehalose transport via PEP:Pyr PTS | Phosphoenolpyruvate [cytosol] + Trehalose [extracellular space] => Pyruvate [cytosol] + Alpha,alpha'-Trehalose 6-phosphate [cytosol] | several | 2.7.1.69 | (k141_0_169 and k141_183_69) or (k141_236_169 and k141_337_32) or (k141_236_169 and k141_6_38) | -
L tryptophan reversible transport via proton symport | H+ [extracellular space] + L-Tryptophan [extracellular space] => H+ [cytosol] + L-Tryptophan [cytosol] | several | - | k141_178_13 or k141_337_4 | -
Thiosulfate permease | H+ [extracellular space] + Thiosulfate [extracellular space] => H+ [cytosol] + Thiosulfate [cytosol] | several | - | k141_90_238 | -
Thiosulfate transport via ABC system | ATP [cytosol] + H2O [cytosol] + Thiosulfate [extracellular space] => ADP [cytosol] + H+ [cytosol] + Phosphate [cytosol] + Thiosulfate [cytosol] | several | 3.6.3.25 | (k141_178_56 and k141_236_163) or (k141_178_56 and k141_90_615) or (k141_236_163 and k141_90_616) or (k141_90_615 and k141_90_616) or (k141_236_162 and k141_236_163 and k141_236_164 and k141_44_70) | -
Tetradecanoate transport via proton symport | H+ [periplasm] + Tetradecanoate (n-C14:0) [periplasm] => H+ [cytosol] + Tetradecanoate (n-C14:0) [cytosol] | several | - | k141_90_553 | -
Tetracyline/H+ Antiport | H+ [extracellular space] + Tetracycline [cytosol] => H+ [cytosol] + Tetracycline [extracellular space] | several | - | k141_183_22 | -
L tyrosine reversible transport via proton symport | H+ [extracellular space] + L-Tyrosine [extracellular space] => H+ [cytosol] + L-Tyrosine [cytosol] | several | - | k141_178_13 or k141_337_4 | -
Urate permease | H+ [extracellular space] + Urate [extracellular space] => H+ [cytosol] + Urate [cytosol] | several | - | k141_181_125 | -
Uracil transport in via proton symport | H+ [extracellular space] + Uracil [extracellular space] => H+ [cytosol] + Uracil [cytosol] | several | - | k141_181_125 or k141_227_29 or k141_232_20 or k141_236_92 | -
L-valine transport via ABC system | ATP [cytosol] + H2O [cytosol] + L-Valine [extracellular space] => ADP [cytosol] + H+ [cytosol] + Phosphate [cytosol] + L-Valine [cytosol] | several | - | k141_232_75 or k141_283_12 or k141_90_120 or k141_90_121 or (k141_138_65 and k141_138_66 and k141_138_67 and k141_138_68) | -
L valine reversible transport via proton symport | H+ [extracellular space] + L-Valine [extracellular space] => H+ [cytosol] + L-Valine [cytosol] | several | - | k141_138_153 or k141_180_67 | -
Xanthine transport in via proton symport | H+ [extracellular space] + Xanthine [extracellular space] => H+ [cytosol] + Xanthine [cytosol] | several | - | k141_181_120 or k141_181_125 or k141_6_105 | -
Xylotriose ABC transport | ATP [cytosol] + H2O [cytosol] + Xylotriose [extracellular space] => ADP [cytosol] + H+ [cytosol] + Phosphate [cytosol] + Xylotriose [cytosol] | several | - | k141_162_104 | -
Oligo-xylan ABC transport | ATP [cytosol] + H2O [cytosol] + Xylan (4 backbone units, 1 glcur side chain) [extracellular space] => ADP [cytosol] + H+ [cytosol] + Phosphate [cytosol] + Xylan (4 backbone units, 1 glcur side chain) [cytosol] | several | - | k141_162_104 or (k141_111_6 and k141_162_103 and k141_162_223 and k141_162_224 and k141_90_400) | -
Xylobiose ABC transport | ATP [cytosol] + H2O [cytosol] + Xylobiose [extracellular space] => ADP [cytosol] + H+ [cytosol] + Phosphate [cytosol] + Xylobiose [cytosol] | several | - | k141_162_104 | -
D-xylose transport via ABC system | ATP [cytosol] + H2O [cytosol] + D-Xylose [extracellular space] => ADP [cytosol] + H+ [cytosol] + Phosphate [cytosol] + D-Xylose [cytosol] | several | - | k141_162_104 or (k141_6_6 and k141_6_7) or (k141_111_6 and k141_162_103 and k141_162_223 and k141_162_224 and k141_90_400) | -
D-xylose transport in via proton symport | H+ [extracellular space] + D-Xylose [extracellular space] => H+ [cytosol] + D-Xylose [cytosol] | several | - | k141_181_183 or k141_46_24 | -
Facilitated diffusion | Folate [extracellular space] => Folate [cytosol] | several | - | k141_181_168 | -
Acetoin transport via ABC system | R Acetoin [extracellular space] + ATP [cytosol] + H2O [cytosol] => R Acetoin [cytosol] + ADP [cytosol] + H+ [cytosol] + Phosphate [cytosol] | several | - | k141_183_85 or (k141_183_85 and k141_90_647) | -
Acetoin efflux  via ABC system | R Acetoin [cytosol] + ATP [cytosol] + H2O [cytosol] => R Acetoin [extracellular space] + ADP [cytosol] + H+ [cytosol] + Phosphate [cytosol] | several | - | k141_183_85 and k141_90_647 | -
Arginineornithine antiporter | L-Arginine [extracellular space] + L Ornithine [cytosol] <=> L-Arginine [cytosol] + L Ornithine [extracellular space] | several | - | k141_0_186 | -
Ornithine transport in via proton symport | H+ [extracellular space] + L Ornithine [extracellular space] => H+ [cytosol] + L Ornithine [cytosol] | several | - | k141_0_186 | -
Cadminum transport out via antiport | Cadmium [cytosol] + H+ [extracellular space] + Potassium [extracellular space] => Cadmium [extracellular space] + H+ [cytosol] + Potassium [cytosol] | several | - | k141_90_603 | -
Potassium transport via uniport (facilitated diffusion) | Potassium [extracellular space] <=> Potassium [cytosol] | several | - | k141_162_219 | -
NAKtr | Potassium [cytosol] + Sodium [extracellular space] => Potassium [extracellular space] + Sodium [cytosol] | several | - | k141_227_55 | -
Potassium ABC transporter | ATP [cytosol] + H2O [cytosol] + Potassium [extracellular space] => ADP [cytosol] + H+ [cytosol] + Potassium [cytosol] + Phosphate [cytosol] | several | 3.6.3.10, 3.6.3.12 | k141_130_119 or k141_130_120 or (k141_130_119 and k141_130_120) or (k141_130_118 and k141_130_119 and k141_130_120) | -
Ammonium transport out via K+ antiport | Potassium [cytosol] + Ammonium [extracellular space] => Potassium [extracellular space] + Ammonium [cytosol] | several | - | k141_180_14 | -
Zinc transport out via antiport | H+ [extracellular space] + Potassium [extracellular space] + Zinc [cytosol] => H+ [cytosol] + Potassium [cytosol] + Zinc [extracellular space] | several | - | k141_90_603 | -
Zinc transport via ABC system | ATP [cytosol] + H2O [cytosol] + Zinc [extracellular space] => ADP [cytosol] + H+ [cytosol] + Phosphate [cytosol] + Zinc [cytosol] | several | 3.6.3.5 | k141_138_51 or k141_90_420 or k141_90_67 or (k141_90_168 and k141_90_67) or (k141_90_66 and k141_90_67) or (k141_90_67 and k141_90_68) or (k141_0_331 and k141_138_41 and k141_138_42 and k141_138_43 and k141_138_44) | -
Choline transport via ABC system | ATP [cytosol] + Choline [extracellular space] + H2O [cytosol] => ADP [cytosol] + Choline [cytosol] + H+ [cytosol] + Phosphate [cytosol] | several | - | k141_90_351 or (k141_90_350 and k141_90_351) or (k141_90_351 and k141_90_352) or (k141_90_351 and k141_90_353) | -
T00114b | ATP [cytosol] + Choline [cytosol] + H2O [cytosol] => ADP [cytosol] + Choline [extracellular space] + H+ [cytosol] + Phosphate [cytosol] | several | - | k141_90_351 | -
Cobalt (Co+2) transport via diffusion (extracellular to cytoplasm) | Co2+ [cytosol] <=> Co2+ [extracellular space] | several | - | k141_168_35 or k141_44_67 | -
Cobalt transport via ABC system | ATP [cytosol] + Co2+ [extracellular space] + H2O [cytosol] => ADP [cytosol] + Co2+ [cytosol] + H+ [cytosol] + Phosphate [cytosol] | several | - | k141_283_23 or k141_90_431 or (k141_175_4 and k141_181_168) or (k141_0_331 and k141_138_41 and k141_138_42 and k141_138_43 and k141_138_44) | -
Copper transport via ABC system | ATP [cytosol] + Copper [extracellular space] + H2O [cytosol] => ADP [cytosol] + Copper [cytosol] + H+ [cytosol] + Phosphate [cytosol] | several | 3.6.3.4 | k141_227_49 | -
Copper export via ATPase | ATP [cytosol] + Copper [cytosol] + H2O [cytosol] => ADP [cytosol] + Copper [extracellular space] + H+ [cytosol] + Phosphate [cytosol] | several | 3.6.3.4 | k141_227_49 | -
LACLt2 | L-Lactate [extracellular space] <=> L-Lactate [cytosol] | several | - | k141_6_154 | -
L LACt3 | H+ [extracellular space] + L-Lactate [cytosol] => H+ [cytosol] + L-Lactate [extracellular space] | several | - | k141_0_296 | -
Magnesium transport via ABC system | ATP [cytosol] + H2O [cytosol] + Magnesium [extracellular space] => ADP [cytosol] + H+ [cytosol] + Magnesium [cytosol] + Phosphate [cytosol] | several | 3.6.3.2 | k141_337_34 | -
Magnesium transport in/out via permease (no H+) | Magnesium [cytosol] <=> Magnesium [extracellular space] | several | - | k141_138_12 or k141_168_35 or k141_44_67 | -
Manganese transport via ABC system | ATP [cytosol] + H2O [cytosol] + Manganese [extracellular space] => ADP [cytosol] + H+ [cytosol] + Manganese [cytosol] + Phosphate [cytosol] | several | 3.6.3.35 | k141_46_55 or k141_90_67 or (k141_90_611 and k141_90_66) | -
T0034b | ATP [cytosol] + H2O [cytosol] + Manganese [cytosol] => ADP [cytosol] + H+ [cytosol] + Manganese [extracellular space] + Phosphate [cytosol] | several | 3.6.3.35 | k141_90_68 | -
Manganese transport in via proton symport | H+ [extracellular space] + Manganese [extracellular space] => H+ [cytosol] + Manganese [cytosol] | several | - | k141_90_595 | -
Mn2t | 2 H+ [extracellular space] + Manganese [cytosol] => 2 H+ [cytosol] + Manganese [extracellular space] | several | - | k141_90_595 | -
Molybdate transport via ABC system | ATP [cytosol] + H2O [cytosol] + Molybdate [extracellular space] => ADP [cytosol] + H+ [cytosol] + Molybdate [cytosol] + Phosphate [cytosol] | several | 3.6.3.29 | k141_90_615 or k141_90_616 or (k141_0_80 and k141_90_615) or (k141_178_56 and k141_236_163) or (k141_178_56 and k141_90_615) or (k141_236_163 and k141_90_616) or (k141_90_614 and k141_90_615) or (k141_90_615 and k141_90_616) or (k141_90_614 and k141_90_615 and k141_90_616) | -
T06232b | ATP [cytosol] + H2O [cytosol] + Molybdate [cytosol] => ADP [cytosol] + H+ [cytosol] + Molybdate [extracellular space] + Phosphate [cytosol] | several | 3.6.3.29 | k141_0_80 and k141_90_615 | -
Nickel transport via ABC system | ATP [cytosol] + H2O [cytosol] + Nickel [extracellular space] => ADP [cytosol] + H+ [cytosol] + Nickel [cytosol] + Phosphate [cytosol] | several | 3.6.3.24 | k141_12_7 or (k141_138_42 and k141_162_103 and k141_90_400) or (k141_138_41 and k141_138_42 and k141_138_44 and k141_232_238) or (k141_0_331 and k141_138_41 and k141_138_42 and k141_138_43 and k141_138_44) | -
Nickel transport in/out via permease(noH+) | Nickel [cytosol] <=> Nickel [extracellular space] | several | - | k141_168_35 | -
Nitrite transport in via proton symport, reversible | H+ [extracellular space] + Nitrite [extracellular space] => H+ [cytosol] + Nitrite [cytosol] | several | - | k141_138_156 or k141_162_242 or k141_236_97 | -
Nitrite transport out via proton antiport | H+ [extracellular space] + Nitrite [cytosol] => H+ [cytosol] + Nitrite [extracellular space] | several | - | k141_138_156 | -
D-ribose transport via ABC system | ATP [cytosol] + H2O [cytosol] + D-Ribose [extracellular space] => ADP [cytosol] + H+ [cytosol] + Phosphate [cytosol] + D-Ribose [cytosol] | several | 3.6.3.17 | k141_162_85 or (k141_162_79 and k141_162_85) or (k141_6_6 and k141_90_370) or (k141_111_31 and k141_180_136 and k141_6_6) or (k141_138_70 and k141_138_72 and k141_46_25) or (k141_6_5 and k141_6_6 and k141_6_7) or (k141_6_5 and k141_6_6 and k141_6_7 and k141_6_8) | -
D ribose transport out via ABC system | ATP [cytosol] + H2O [cytosol] + D-Ribose [cytosol] => ADP [cytosol] + H+ [cytosol] + Phosphate [cytosol] + D-Ribose [extracellular space] | several | - | k141_6_5 and k141_6_6 and k141_6_7 and k141_6_8 | -